S77_minglc_871_04-11-2021 (andreas-wagner-uzh/community-assembly-2022): Phenylpropanoid biosynthesis
Organism: an organism or community that the file does not name
7 reactions.
The model file names no subsystems; reactions are grouped by the subsystem or pathway that their identifiers have in BiGG, VMH, KEGG or MetaCyc, so a group may be only a fragment of its pathway.

1. Coniferyl aldehyde:NADP+ oxidoreductase (CoA-cinnamoylating)
   NADPH + H+ + Feruloyl-CoA → NADP + CoA + Ferulaldehyde  (cytosol)

2. Coniferyl aldehyde:NAD oxidoreductase
   H2O + NAD + Ferulaldehyde → NADH + H+ + Ferulate  (cytosol)

3. 3,4-Dihydroxyphenylacetaldehyde:NADP+ oxidoreductase
   NADPH + H+ + Caffeoyl-CoA → NADP + CoA + Caffeyl aldehyde  (cytosol)

4. S-Adenosyl-L-methionine:3,4-dihydroxy-trans-cinnamate
   S-Adenosyl-L-methionine + Caffeate → S-Adenosyl-homocysteine + Ferulate  (cytosol)

5. trans-5-O-(4-coumaroyl)-D-quinate,NADPH:oxygen oxidoreductase
   NADPH + O2 + H+ + p-Coumaroyl quinic acid → H2O + NADP + Chlorogenate  (cytosol)

6. trans-5-O-(4-coumaroyl)-D-shikimate,NADPH:oxygen oxidoreductase
   NADPH + O2 + H+ + 4-Coumaroylshikimate → H2O + NADP + 5-O-Caffeoylshikimic acid  (cytosol)

7. sinapoyl aldehyde:NAD oxidoreductase
   H2O + NAD + Sinapaldehyde → NADH + H+ + Sinapate  (cytosol)